Lactobacillus helveticus strain KLDS1.8701 (Tjmoutinho/Lactobacillus): Porphyrin and chlorophyll metabolism
Organism: Lactobacillus helveticus
24 reactions and 1 gene.
The model file names no subsystems; reactions are grouped by the subsystem or pathway that their identifiers have in BiGG, VMH, KEGG or MetaCyc, so a group may be only a fragment of its pathway.

reaction | equation | compartment | EC | gene rule | PMID
L-Glutamate:tRNA(Glu) ligase (AMP-forming) | ATP + L-Glutamate + tRNA-Glu → PPi + AMP + H+ + L-Glutamyl-tRNA-Glu | cytosol | 6.1.1.17, 6.1.1.24 | 1587_._22_._peg_._595 | -
sirohydrochlorin cobalt-lyase | 2 H+ + Cobalt-precorrin 2 → Co2+ + Sirohydrochlorin | cytosol | 4.99.1.3 | - | -
S-Adenosyl-L-methionine:uroporphyrin-III C-methyltransferase | Sirohydrochlorin + Fe2+ → 2 H+ + Siroheme | cytosol | 4.99.1.4 | - | -
precorrin-6A reductase | NADP + Cobalt-precorrin 6B → NADPH + H+ + Cobalt-precorrin 6 | cytosol | 1.3.1.54 | - | -
ATP:cobinamide Cobeta-adenosyltransferase | ATP + H+ + Cobinamide → Triphosphate + Adenosyl cobinamide | cytosol | 2.5.1.17 | - | -
ATP:cob(I)yrinic acid-a,c-diamide Cobeta-adenosyltransferase | Triphosphate + Adenosyl cobyrinate diamide → ATP + H+ + Cob(I)yrinate diamide | cytosol | 2.5.1.17 | - | -
adenosylcobyric acid:(R)-1-aminopropan-2-ol ligase (ADP-forming) | ADP + Phosphate + H+ + Adenosyl cobinamide → ATP + 1-Aminopropan-2-ol + Adenosylcobyric acid | cytosol | 6.3.1.10 | - | -
adenosylcobyric acid synthase (glutamine-hydrolysing) | 4 ADP + 4 Phosphate + 4 L-Glutamate + 4 H+ + Adenosylcobyric acid → 4 H2O + 4 ATP + 4 L-Glutamine + Adenosyl cobyrinate diamide | cytosol | 6.3.5.10 | - | -
Adenosyl cobinamide kinase | ATP + Adenosyl cobinamide → ADP + H+ + Adenosyl cobinamide phosphate | cytosol | 2.7.1.156 | - | -
Adenosyl cobinamide phosphate guanyltransferase | GTP + Adenosyl cobinamide phosphate → PPi + H+ + Adenosylcobinamide-GDP | cytosol | 2.7.7.62 | - | -
Adenosylcobalamin 5'-phosphate synthase | alpha-Ribazole + Adenosylcobinamide-GDP → H+ + GMP + Calomide | cytosol | 2.7.8.26 | - | -
cobyrinate:L-glutamine amido-ligase (ADP-forming) | 2 ADP + 2 Phosphate + 2 L-Glutamate + 2 H+ + Cob(II)yrinate diamide → 2 H2O + 2 ATP + 2 L-Glutamine + Cobyrinate | cytosol | 6.3.5.11 | - | -
precorrin-8X methylmutase | Cobyrinate → 2 H+ + Cobalt-precorrin 8 | cytosol | 5.4.1.2, 5.4.99.60 | - | -
protoheme ferro-lyase (protoporphyrin-forming) | Heme + 2 H+ → Protoporphyrin + Fe2+ | cytosol | 4.99.1.1 | - | -
Protoporphyrinogen-IX:oxygen oxidoreductase | 6 H2O + 2 Protoporphyrin → 3 O2 + 2 ProtoporphyrinogenIX | cytosol | 1.3.3.4 | - | -
Coproporphyrinogen:oxygen oxidoreductase(decarboxylating) | 2 H2O + 2 CO2 + ProtoporphyrinogenIX → O2 + 2 H+ + CoproporphyrinogenIII | cytosol | 1.3.3.3 | - | -
Uroporphyrinogen-III carboxy-lyase | 4 CO2 + CoproporphyrinogenIII → 4 H+ + UroporphyrinogenIII | cytosol | 4.1.1.37 | - | -
S-Adenosyl-L-methionine:uroporphyrin-III C-methyltransferase | 2 S-Adenosyl-L-methionine + UroporphyrinogenIII → 2 S-Adenosyl-homocysteine + H+ + Precorrin 2 | cytosol | 2.1.1.107 | - | -
cobalt-precorrin-4 methyltransferase | S-Adenosyl-homocysteine + H+ + Cobalt-precorrin 5 → S-Adenosyl-L-methionine + Cobalt-precorrin 4 | cytosol | 2.1.1.133 | - | -
precorrin-3B C17-methyltransferase | S-Adenosyl-homocysteine + Cobalt-precorrin 4 → S-Adenosyl-L-methionine + Cobalt-precorrin 3 | cytosol | 2.1.1.131 | - | -
S-Adenosyl-L-methionine:uroporphyrin-III C-methyltransferase | NAD + Precorrin 2 → NADH + 2 H+ + Sirohydrochlorin | cytosol | 1.3.1.76 | - | -
Nicotinate-nucleotide:dimethylbenzimidazole phospho-D-ribosyltransferase | Nicotinate ribonucleotide + Dimethylbenzimidazole → H+ + Niacin + alpha-Ribazole 5'-phosphate | cytosol | 2.4.2.21 | - | -
alpha-ribazole 5-phosphate phosphatase | H2O + alpha-Ribazole 5'-phosphate → Phosphate + alpha-Ribazole | cytosol | 3.1.3.73 | - | -
Fe(II):oxygen oxidoreductase | 2 H2O + 4 fe3 → O2 + 4 H+ + 4 Fe2+ | cytosol | 1.16.3.1 | - | -